Arginine and proline metabolism in an organism or community that the file does not name
Subsystem of acIB-AMD-6 (celawson87/reverseEcology), a genome-scale metabolic model of an organism or community that the file does not name. It holds 8 reactions and 7 genes.
The model file names no subsystems; reactions are grouped by the subsystem or pathway that their identifiers have in BiGG, VMH, KEGG or MetaCyc, so a group may be only a fragment of its pathway.

1. D-Proline:oxygen oxidoreductase (deaminating), EC 1.4.3.3
   O2 + D-Proline => H2O2 + 1-Pyrroline-2-carboxylate  (cytosol)
   Genes: acIB-AMD-6_CDS_885

2. 1-Pyrroline-4-hydroxy-2-carboxylate aminohydrolase (decyclizing), EC 3.5.4.22
   NH3 + 2,5-Dioxopentanoate => H2O + H+ + 1-Pyrroline-4-hydroxy-2-carboxylate  (cytosol)
   Genes: acIB-AMD-6_CDS_882

3. 4-Aminobutyraldehyde:NAD+ oxidoreductase, EC 1.2.1.3
   H2O + NADP + 4-Aminobutanal => NADPH + 2 H+ + GABA  (cytosol)
   Genes: acIB-AMD-6_CDS_582 or acIB-AMD-6_CDS_583

4. trans-4-Hydroxy-L-proline 2-epimerase, EC 5.1.1.8
   trans-4-Hydroxy-L-proline <=> cis-4-Hydroxy-D-proline  (cytosol)
   Genes: acIB-AMD-6_CDS_881

5. cis-4-Hydroxy-D-proline:oxygen oxidoreductase (deaminating), EC 1.4.3.3
   O2 + cis-4-Hydroxy-D-proline => H2O2 + 1-Pyrroline-4-hydroxy-2-carboxylate  (cytosol)
   Genes: acIB-AMD-6_CDS_885

6. 4-aminobutanal:NAD+ 1-oxidoreductase, EC 1.2.1.-, 1.2.1.19, 1.2.1.3
   H2O + NAD + 4-Aminobutanal => NADH + 2 H+ + GABA  (cytosol)
   Genes: acIB-AMD-6_CDS_582 or acIB-AMD-6_CDS_583

7. ATP:N-acetyl-L-glutamate 5-phosphotransferase, EC 2.7.2.8
   ATP + H+ + N-Acetyl-L-glutamate <=> ADP + n-acetylglutamyl-phosphate  (cytosol)
   Genes: acIB-AMD-6_CDS_595

8. N-Acetyl-L-glutamate-5-semialdehyde:NADP+ 5-oxidoreductase, EC 1.2.1.38
   NADPH + n-acetylglutamyl-phosphate => NADP + Phosphate + 2-Acetamido-5-oxopentanoate  (cytosol)
   Genes: acIB-AMD-6_CDS_596